Biosynthesis of cofactors - Leptospira tipperaryensis
KEGG pathway laj01240
Organism: Leptospira tipperaryensis (Prokaryotes > Bacteria > Spirochaetota > Leptospira)
Projected from a reference pathway through KEGG orthologs, so not all of it need apply to this organism.
Class: Pathway map

Cobalamin biosynthesis, cobyrinate a,c-diamide => cobalamin (module M00122, complete in this genome):
1. Cob(II)yrinate a,c diamide => Adenosyl cobyrinate a,c diamide. 2 ATP + 2 Cob(II)yrinate a,c diamide + [Reduced NADPH---hemoprotein reductase] <=> 2 Triphosphate + 2 Adenosyl cobyrinate a,c diamide + [Oxidized NADPH---hemoprotein reductase] (R12184, EC 2.5.1.17). Catalysed by cob(I)alamin adenosyltransferase: A0128_09795; cob(I)alamin adenosyltransferase: A0128_21235.
2. Adenosyl cobyrinate a,c diamide => Adenosyl cobyrinate hexaamide. Adenosyl cobyrinate a,c diamide + 4 L-Glutamine + 4 ATP + 4 H2O <=> Adenosyl cobyrinate hexaamide + 4 L-Glutamate + 4 Orthophosphate + 4 ADP (R05225, EC 6.3.5.10). Catalysed by adenosylcobyric acid synthase: A0128_21260.
3. Adenosyl cobyrinate hexaamide => Adenosyl cobinamide. ATP + Adenosyl cobyrinate hexaamide + (R)-1-Aminopropan-2-ol <=> ADP + Orthophosphate + Adenosyl cobinamide (R07302, EC 6.3.1.10). Catalysed by adenosylcobinamide-phosphate synthase: A0128_21265.
4. Adenosyl cobinamide => Adenosyl cobinamide phosphate. Adenosyl cobinamide + ATP <=> Adenosyl cobinamide phosphate + ADP (R05221, EC 2.7.1.156). Catalysed by adenosylcobinamide kinase / adenosylcobinamide-phosphate guanylyltransferase: A0128_21255. Alternatively: Adenosyl cobinamide + GTP <=> Adenosyl cobinamide phosphate + GDP (R06558, EC 2.7.1.156). Catalysed by adenosylcobinamide kinase / adenosylcobinamide-phosphate guanylyltransferase: A0128_21255.
Alternative to steps 3-4: Adenosyl cobyrinate hexaamide => Adenosyl cobinamide phosphate. Adenosyl cobyrinate hexaamide + D-1-Aminopropan-2-ol O-phosphate + ATP <=> Adenosyl cobinamide phosphate + ADP + Orthophosphate (R06529, EC 6.3.1.10). Catalysed by adenosylcobinamide-phosphate synthase: A0128_21265.
5. Adenosyl cobinamide phosphate => Adenosine-GDP-cobinamide. Adenosyl cobinamide phosphate + GTP <=> Adenosine-GDP-cobinamide + Diphosphate (R05222, EC 2.7.7.62). Catalysed by adenosylcobinamide kinase / adenosylcobinamide-phosphate guanylyltransferase: A0128_21255.
6. New starting compound: Dimethylbenzimidazole => N1-(5-Phospho-alpha-D-ribosyl)-5,6-dimethylbenzimidazole. Nicotinate D-ribonucleotide + Dimethylbenzimidazole <=> Nicotinate + N1-(5-Phospho-alpha-D-ribosyl)-5,6-dimethylbenzimidazole + H+ (R04148, EC 2.4.2.21). Catalysed by nicotinate-nucleotide--dimethylbenzimidazole phosphoribosyltransferase: A0128_18655.
7. N1-(5-Phospho-alpha-D-ribosyl)-5,6-dimethylbenzimidazole => alpha-Ribazole. N1-(5-Phospho-alpha-D-ribosyl)-5,6-dimethylbenzimidazole + H2O <=> alpha-Ribazole + Orthophosphate (R04594, EC 3.1.3.73). Catalysed by alpha-ribazole phosphatase: A0128_18665, A0128_21250.
8. Adenosine-GDP-cobinamide + alpha-Ribazole => Cobamide coenzyme. Cobamide coenzyme + GMP <=> Adenosine-GDP-cobinamide + alpha-Ribazole (R05223, EC 2.7.8.26). Catalysed by adenosylcobinamide-GDP ribazoletransferase: A0128_18660.

Pyrimidine ribonucleotide biosynthesis, UMP => UDP/UTP,CDP/CTP (module M00052, complete in this genome):
1. UMP <=> UDP. ATP + UMP <=> ADP + UDP (R00158, EC 2.7.4.22). Catalysed by uridylate kinase: pyrH (A0128_06375).
2. UDP <=> UTP. ATP + UDP <=> ADP + UTP (R00156, EC 2.7.4.6). Catalysed by nucleoside-diphosphate kinase: A0128_18505.
3. UTP => CTP. ATP + UTP + Ammonia <=> ADP + Orthophosphate + CTP (R00571, EC 6.3.4.2). Catalysed by CTP synthase: pyrG (A0128_09830). Alternatively: ATP + UTP + L-Glutamine + H2O <=> ADP + Orthophosphate + CTP + L-Glutamate (R00573, EC 6.3.4.2). Catalysed by CTP synthase: pyrG.
4. CTP <=> CDP. ATP + CDP <=> ADP + CTP (R00570, EC 2.7.4.6). Catalysed by nucleoside-diphosphate kinase: A0128_18505.

NAD biosynthesis, aspartate => quinolinate => NAD (module M00115, complete in this genome):
1. L-Aspartate => Iminoaspartate. L-Aspartate + Oxygen <=> Iminoaspartate + Hydrogen peroxide (R00481, EC 1.4.3.16). Catalysed by L-aspartate oxidase: A0128_07140.
2. Iminoaspartate => Quinolinate. Quinolinate + 2 H2O + Orthophosphate <=> Iminoaspartate + Glycerone phosphate (R04292, EC 2.5.1.72). Catalysed by quinolinate synthase: A0128_16450.
3. Quinolinate => Nicotinate D-ribonucleotide. Nicotinate D-ribonucleotide + Diphosphate + CO2 <=> Quinolinate + 5-Phospho-alpha-D-ribose 1-diphosphate (R03348, EC 2.4.2.19). Catalysed by nicotinate-nucleotide pyrophosphorylase (carboxylating): A0128_13275.
4. Nicotinate D-ribonucleotide => Deamino-NAD+. ATP + Nicotinate D-ribonucleotide <=> Diphosphate + Deamino-NAD+ (R03005, EC 2.7.7.18). Catalysed by nicotinate-nucleotide adenylyltransferase: A0128_14425.
5. Deamino-NAD+ => NAD+. ATP + Deamino-NAD+ + L-Glutamine + H2O <=> AMP + Diphosphate + NAD+ + L-Glutamate (R00257, EC 6.3.5.1). Catalysed by NAD+ synthase (glutamine-hydrolysing): A0128_12625.

Pantothenate biosynthesis, valine/L-aspartate => pantothenate (module M00119, complete in this genome):
1. L-Valine <=> 3-Methyl-2-oxobutanoic acid. L-Valine + 2-Oxoglutarate <=> 3-Methyl-2-oxobutanoic acid + L-Glutamate (R01214, EC 2.6.1.42). Catalysed by branched-chain amino acid aminotransferase: A0128_19335.
2. 3-Methyl-2-oxobutanoic acid => 2-Dehydropantoate. 5,10-Methylenetetrahydrofolate + 3-Methyl-2-oxobutanoic acid + H2O <=> Tetrahydrofolate + 2-Dehydropantoate (R01226, EC 2.1.2.11). Catalysed by 3-methyl-2-oxobutanoate hydroxymethyltransferase: A0128_01810.
3. 2-Dehydropantoate => (R)-Pantoate. (R)-Pantoate + NADP+ <=> 2-Dehydropantoate + NADPH + H+ (R02472, EC 1.1.1.169). Catalysed by 2-dehydropantoate 2-reductase: A0128_09435, A0128_17325.
4. New starting compound: L-Aspartate => beta-Alanine. L-Aspartate <=> beta-Alanine + CO2 (R00489, EC 4.1.1.11). Catalysed by aspartate 1-decarboxylase: A0128_07880.
5. (R)-Pantoate + beta-Alanine => Pantothenate. ATP + (R)-Pantoate + beta-Alanine <=> AMP + Diphosphate + Pantothenate (R02473, EC 6.3.2.1). Catalysed by pantoate--beta-alanine ligase: A0128_11205.

Coenzyme A biosynthesis, pantothenate => CoA (module M00120, complete in this genome):
1. Pantothenate => D-4'-Phosphopantothenate. ATP + Pantothenate <=> ADP + D-4'-Phosphopantothenate (R03018, EC 2.7.1.33). Catalysed by type III pantothenate kinase: A0128_03250.
2. D-4'-Phosphopantothenate => (R)-4'-Phosphopantothenoyl-L-cysteine. CTP + D-4'-Phosphopantothenate + L-Cysteine <=> CMP + Diphosphate + (R)-4'-Phosphopantothenoyl-L-cysteine (R04231, EC 6.3.2.5). Catalysed by phosphopantothenate---cysteine ligase (CTP): A0128_01895.
3. (R)-4'-Phosphopantothenoyl-L-cysteine => Pantetheine 4'-phosphate. (R)-4'-Phosphopantothenoyl-L-cysteine <=> Pantetheine 4'-phosphate + CO2 (R03269, EC 4.1.1.36). Catalysed by phosphopantothenoylcysteine decarboxylase: A0128_01890.
4. Pantetheine 4'-phosphate => Dephospho-CoA. ATP + Pantetheine 4'-phosphate <=> Diphosphate + Dephospho-CoA (R03035, EC 2.7.7.3). Catalysed by pantetheine-phosphate adenylyltransferase: coaD (A0128_18500).
5. Dephospho-CoA => CoA. ATP + Dephospho-CoA <=> ADP + CoA (R00130, EC 2.7.1.24). Catalysed by dephospho-CoA kinase: coaE (A0128_15305).

Biotin biosynthesis, pimeloyl-ACP/CoA => biotin (module M00123, complete in this genome):
1. Pimeloyl-[acyl-carrier protein] => 8-Amino-7-oxononanoate. Pimeloyl-[acyl-carrier protein] + L-Alanine <=> 8-Amino-7-oxononanoate + Acyl-carrier protein + CO2 (R10124, EC 2.3.1.47). Catalysed by 8-amino-7-oxononanoate synthase: A0128_09225.
2. New starting compound: Pimeloyl-CoA => 8-Amino-7-oxononanoate. Pimeloyl-CoA + L-Alanine <=> 8-Amino-7-oxononanoate + CoA + CO2 (R03210, EC 2.3.1.47). Catalysed by 8-amino-7-oxononanoate synthase: A0128_09225.
3. 8-Amino-7-oxononanoate => 7,8-Diaminononanoate. S-Adenosyl-L-methionine + 8-Amino-7-oxononanoate <=> S-Adenosyl-4-methylthio-2-oxobutanoate + 7,8-Diaminononanoate (R03231, EC 2.6.1.62). Catalysed by adenosylmethionine---8-amino-7-oxononanoate aminotransferase: A0128_09235.
4. 7,8-Diaminononanoate => Dethiobiotin. ATP + 7,8-Diaminononanoate + CO2 <=> ADP + Orthophosphate + Dethiobiotin (R03182, EC 6.3.3.3). Catalysed by dethiobiotin synthetase: A0128_09230.
5. Dethiobiotin => Biotin. Dethiobiotin + Sulfur donor + 2 S-Adenosyl-L-methionine + 2 e- + 2 H+ <=> Biotin + 2 L-Methionine + 2 5'-Deoxyadenosine (R01078, EC 2.8.1.6). Catalysed by biotin synthase: A0128_09240.

Adenine ribonucleotide biosynthesis, IMP => ADP,ATP (module M00049, complete in this genome):
1. IMP => N6-(1,2-Dicarboxyethyl)-AMP. GTP + IMP + L-Aspartate <=> GDP + Orthophosphate + N6-(1,2-Dicarboxyethyl)-AMP (R01135, EC 6.3.4.4). Catalysed by adenylosuccinate synthase: A0128_15635.
2. N6-(1,2-Dicarboxyethyl)-AMP => AMP. N6-(1,2-Dicarboxyethyl)-AMP <=> Fumarate + AMP (R01083, EC 4.3.2.2). Catalysed by adenylosuccinate lyase: A0128_13250.
3. AMP => ADP. ATP + AMP <=> 2 ADP (R00127, EC 2.7.4.3). Catalysed by adenylate kinase: A0128_15700.
4. ADP => ATP. ATP + NDP <=> ADP + Nucleoside triphosphate (R00331, EC 2.7.4.6). Catalysed by nucleoside-diphosphate kinase: A0128_18505.

Lipoic acid biosynthesis, plants and bacteria, octanoyl-ACP => dihydrolipoyl-E2/H (module M00881, complete in this genome):
1. Octanoyl-[acp] => [Lipoyl-carrier protein E2]-N6-octanoyl-L-lysine. Octanoyl-[acp] + Lipoyl-carrier protein E2 <=> [Lipoyl-carrier protein E2]-N6-octanoyl-L-lysine + Acyl-carrier protein (R12427, EC 2.3.1.181). Catalysed by lipoyl(octanoyl) transferase: A0128_07890.
2. [Lipoyl-carrier protein E2]-N6-octanoyl-L-lysine => Enzyme N6-(dihydrolipoyl)lysine. [Lipoyl-carrier protein E2]-N6-octanoyl-L-lysine + [Fe-S] cluster scaffold protein carrying a [4Fe-4S]2+ cluster + 2 S-Adenosyl-L-methionine + 2 Reduced [2Fe-2S] ferredoxin + 8 H+ <=> Enzyme N6-(dihydrolipoyl)lysine + [Fe-S] cluster scaffold protein + 2 Hydrogen sulfide + 4 Fe2+ + 2 L-Methionine + 2 5'-Deoxyadenosine + 2 Oxidized [2Fe-2S] ferredoxin (R12423, EC 2.8.1.8). Catalysed by lipoyl synthase: A0128_10440.
3. From the substrate of step 1: Octanoyl-[acp] => [Glycine cleavage system H]-N6-octanoyl-L-lysine. Octanoyl-[acp] + Glycine cleavage system H <=> [Glycine cleavage system H]-N6-octanoyl-L-lysine + Acyl-carrier protein (R12428, EC 2.3.1.181). Catalysed by lipoyl(octanoyl) transferase: A0128_07890.
4. [Glycine cleavage system H]-N6-octanoyl-L-lysine => Dihydrolipoylprotein. [Glycine cleavage system H]-N6-octanoyl-L-lysine + [Fe-S] cluster scaffold protein carrying a [4Fe-4S]2+ cluster + 2 S-Adenosyl-L-methionine + 2 Reduced [2Fe-2S] ferredoxin + 8 H+ <=> Dihydrolipoylprotein + [Fe-S] cluster scaffold protein + 2 Hydrogen sulfide + 4 Fe2+ + 2 L-Methionine + 2 5'-Deoxyadenosine + 2 Oxidized [2Fe-2S] ferredoxin (R12424, EC 2.8.1.8). Catalysed by lipoyl synthase: A0128_10440.

Cobalamin biosynthesis, anaerobic, uroporphyrinogen III => sirohydrochlorin => cobyrinate a,c-diamide (module M00924, partly present):
1. Uroporphyrinogen III => Precorrin 2. 2 S-Adenosyl-L-methionine + Uroporphyrinogen III <=> 2 S-Adenosyl-L-homocysteine + Precorrin 2 (R03194, EC 2.1.1.107). Catalysed by uroporphyrin-III C-methyltransferase: A0128_01495, A0128_18730.
2. Precorrin 2 => Sirohydrochlorin. Precorrin 2 + NAD+ <=> Sirohydrochlorin + NADH + H+ (R03947, EC 1.3.1.76). Catalysed by precorrin-2 dehydrogenase: A0128_18725.
3. Sirohydrochlorin => Cobalt-sirohydrochlorin. Sirohydrochlorin + Cobalt ion <=> Cobalt-sirohydrochlorin + 2 H+ (R05807, EC 4.99.1.3). Catalysed by sirohydrochlorin cobaltochelatase: A0128_21180.
4. Cobalt-sirohydrochlorin => Cobalt-factor III. Cobalt-sirohydrochlorin + S-Adenosyl-L-methionine <=> Cobalt-factor III + S-Adenosyl-L-homocysteine (R05808, EC 2.1.1.151). Catalysed by precorrin-2/cobalt-factor-2 C20-methyltransferase: A0128_21210.
5. Cobalt-factor III => Cobalt-precorrin 4. Reaction R11580. No gene is listed for this step.
6. Cobalt-precorrin 4 => Cobalt-precorrin 5A. Cobalt-precorrin 4 + S-Adenosyl-L-methionine <=> Cobalt-precorrin 5A + S-Adenosyl-L-homocysteine (R05810, EC 2.1.1.271). Catalysed by precorrin-4/cobalt-precorrin-4 C11-methyltransferase: A0128_21225.
7. Cobalt-precorrin 5A => Cobalt-precorrin 5B. Cobalt-precorrin 5A + H2O <=> Cobalt-precorrin 5B + Acetaldehyde (R07772, EC 3.7.1.12). Catalysed by cobalt-precorrin 5A hydrolase: A0128_21215.
8. Cobalt-precorrin 5B => Cobalt-precorrin 6. Cobalt-precorrin 5B + S-Adenosyl-L-methionine <=> Cobalt-precorrin 6 + S-Adenosyl-L-homocysteine (R07773, EC 2.1.1.195). Catalysed by cobalt-precorrin-5B (C1)-methyltransferase: A0128_21195.
9. Cobalt-precorrin 6 => Cobalt-dihydro-precorrin 6. Reaction R05812. No gene is listed for this step.
10. Cobalt-dihydro-precorrin 6 => Cobalt-precorrin 7. Cobalt-dihydro-precorrin 6 + S-Adenosyl-L-methionine <=> Cobalt-precorrin 7 + S-Adenosyl-L-homocysteine + CO2 (R07774, EC 2.1.1.196). Catalysed by precorrin-6B C5,15-methyltransferase / cobalt-precorrin-6B C5,C15-methyltransferase: A0128_21205.
11. Cobalt-precorrin 7 => Cobalt-precorrin 8. Cobalt-precorrin 7 + S-Adenosyl-L-methionine <=> Cobalt-precorrin 8 + S-Adenosyl-L-homocysteine (R07775, EC 2.1.1.289). Catalysed by precorrin-6B C5,15-methyltransferase / cobalt-precorrin-6B C5,C15-methyltransferase: A0128_21205.
12. Cobalt-precorrin 8 <=> Cobyrinate (R05814, EC 5.4.99.60). Catalysed by precorrin-8X/cobalt-precorrin-8 methylmutase: A0128_21200.
13. Cobyrinate => Cob(II)yrinate a,c diamide. Cobyrinate + 2 L-Glutamine + 2 ATP + 2 H2O <=> Cob(II)yrinate a,c diamide + 2 L-Glutamate + 2 ADP + 2 Orthophosphate (R05815, EC 6.3.5.11). Catalysed by cobyrinic acid a,c-diamide synthase: A0128_21240.

Heme biosynthesis, plants and bacteria, glutamate => heme (module M00121, partly present):
1. L-Glutamate => L-Glutamyl-tRNA(Glu). tRNA(Glu) + L-Glutamate + ATP <=> L-Glutamyl-tRNA(Glu) + Diphosphate + AMP (R05578, EC 6.1.1.24). Catalysed by nondiscriminating glutamyl-tRNA synthetase: A0128_18605.
2. L-Glutamyl-tRNA(Glu) => (S)-4-Amino-5-oxopentanoate. L-Glutamyl-tRNA(Glu) + NADPH + H+ <=> (S)-4-Amino-5-oxopentanoate + tRNA(Glu) + NADP+ (R04109, EC 1.2.1.70). Catalysed by glutamyl-tRNA reductase: A0128_19395.
3. (S)-4-Amino-5-oxopentanoate => 5-Aminolevulinate. 5-Aminolevulinate <=> (S)-4-Amino-5-oxopentanoate (R02272, EC 5.4.3.8). Catalysed by glutamate-1-semialdehyde 2,1-aminomutase: A0128_19410.
4. 5-Aminolevulinate => Porphobilinogen. 2 5-Aminolevulinate <=> Porphobilinogen + 2 H2O (R00036, EC 4.2.1.24). Catalysed by porphobilinogen synthase: A0128_19405.
5. Porphobilinogen => Hydroxymethylbilane. 4 Porphobilinogen + H2O <=> Hydroxymethylbilane + 4 Ammonia (R00084, EC 2.5.1.61). Catalysed by hydroxymethylbilane synthase: A0128_19400.
6. Hydroxymethylbilane => Uroporphyrinogen III. Reaction R03165. No gene is listed for this step.
7. Uroporphyrinogen III => Coproporphyrinogen III. Uroporphyrinogen III <=> Coproporphyrinogen III + 4 CO2 (R03197, EC 4.1.1.37). Catalysed by uroporphyrinogen decarboxylase: A0128_19425.
8. Coproporphyrinogen III => Protoporphyrinogen IX. Coproporphyrinogen III + 2 S-Adenosyl-L-methionine <=> Protoporphyrinogen IX + 2 CO2 + 2 L-Methionine + 2 5'-Deoxyadenosine (R06895, EC 1.3.98.3). Catalysed by oxygen-independent coproporphyrinogen III oxidase: A0128_19430.
9. Protoporphyrinogen IX => Protoporphyrin. Protoporphyrinogen IX + 3 Oxygen <=> Protoporphyrin + 3 Hydrogen peroxide (R03222, EC 1.3.3.4). Catalysed by protoporphyrinogen/coproporphyrinogen III oxidase: A0128_19440.
10. Protoporphyrin => Heme. Protoporphyrin + Fe2+ <=> Heme + 2 H+ (R00310, EC 4.98.1.1). Catalysed by protoporphyrin/coproporphyrin ferrochelatase: A0128_19445.

Riboflavin biosynthesis, plants and bacteria, GTP => riboflavin/FMN/FAD (module M00125, partly present):
1. GTP => 2,5-Diamino-6-(5-phospho-D-ribosylamino)pyrimidin-4(3H)-one. GTP + 4 H2O <=> Formate + 2,5-Diamino-6-(5-phospho-D-ribosylamino)pyrimidin-4(3H)-one + 2 Orthophosphate (R00425, EC 3.5.4.25). Catalysed by 3,4-dihydroxy 2-butanone 4-phosphate synthase / GTP cyclohydrolase II: A0128_06660.
2. 2,5-Diamino-6-(5-phospho-D-ribosylamino)pyrimidin-4(3H)-one => 5-Amino-6-(5'-phosphoribosylamino)uracil. 2,5-Diamino-6-(5-phospho-D-ribosylamino)pyrimidin-4(3H)-one + H2O <=> 5-Amino-6-(5'-phosphoribosylamino)uracil + Ammonia (R03459, EC 3.5.4.26). Catalysed by diaminohydroxyphosphoribosylaminopyrimidine deaminase / 5-amino-6-(5-phosphoribosylamino)uracil reductase: A0128_06650.
3. 5-Amino-6-(5'-phosphoribosylamino)uracil => 5-Amino-6-(5'-phospho-D-ribitylamino)uracil. 5-Amino-6-(5'-phospho-D-ribitylamino)uracil + NADP+ <=> 5-Amino-6-(5'-phosphoribosylamino)uracil + NADPH + H+ (R03458, EC 1.1.1.193). Catalysed by diaminohydroxyphosphoribosylaminopyrimidine deaminase / 5-amino-6-(5-phosphoribosylamino)uracil reductase: A0128_06650.
4. 5-Amino-6-(5'-phospho-D-ribitylamino)uracil => 5-Amino-6-(1-D-ribitylamino)uracil. Reaction R07280. No gene is listed for this step.
5. New starting compound: D-Ribulose 5-phosphate => L-3,4-Dihydroxybutan-2-one 4-phosphate. D-Ribulose 5-phosphate <=> L-3,4-Dihydroxybutan-2-one 4-phosphate + Formate (R07281, EC 4.1.99.12). Catalysed by 3,4-dihydroxy 2-butanone 4-phosphate synthase / GTP cyclohydrolase II: A0128_06660.
6. 5-Amino-6-(1-D-ribitylamino)uracil + L-3,4-Dihydroxybutan-2-one 4-phosphate => 6,7-Dimethyl-8-(D-ribityl)lumazine. 5-Amino-6-(1-D-ribitylamino)uracil + L-3,4-Dihydroxybutan-2-one 4-phosphate <=> 6,7-Dimethyl-8-(D-ribityl)lumazine + 2 H2O + Orthophosphate (R04457, EC 2.5.1.78). Catalysed by 6,7-dimethyl-8-ribityllumazine synthase: A0128_04320.
7. 6,7-Dimethyl-8-(D-ribityl)lumazine => Riboflavin. 2 6,7-Dimethyl-8-(D-ribityl)lumazine <=> Riboflavin + 5-Amino-6-(1-D-ribitylamino)uracil (R00066, EC 2.5.1.9). Catalysed by riboflavin synthase: A0128_06655.
8. Riboflavin => FMN. ATP + Riboflavin <=> ADP + FMN (R00549, EC 2.7.1.26). Catalysed by riboflavin kinase / FMN adenylyltransferase: A0128_16130.
9. FMN => FAD. ATP + FMN <=> Diphosphate + FAD (R00161, EC 2.7.7.2). Catalysed by riboflavin kinase / FMN adenylyltransferase: A0128_16130.

Heme biosynthesis, bacteria, glutamyl-tRNA => coproporphyrin III => heme (module M00926, partly present):
1. L-Glutamyl-tRNA(Glu) => (S)-4-Amino-5-oxopentanoate. Reaction R04109 (A0128_19395), as in step 2 of module M00121.
2. (S)-4-Amino-5-oxopentanoate => 5-Aminolevulinate. Reaction R02272 (A0128_19410), as in step 3 of module M00121.
3. 5-Aminolevulinate => Porphobilinogen. Reaction R00036 (A0128_19405), as in step 4 of module M00121.
4. Porphobilinogen => Hydroxymethylbilane. Reaction R00084 (A0128_19400), as in step 5 of module M00121.
5. Hydroxymethylbilane => Uroporphyrinogen III. Reaction R03165. No gene is listed for this step.
6. Uroporphyrinogen III => Coproporphyrinogen III. Reaction R03197 (A0128_19425), as in step 7 of module M00121.
7. Coproporphyrinogen III => Coproporphyrin III. Coproporphyrinogen III + 3 Oxygen <=> Coproporphyrin III + 3 Hydrogen peroxide (R04178, EC 1.3.3.15). Catalysed by protoporphyrinogen/coproporphyrinogen III oxidase: A0128_19440.
8. Coproporphyrin III => Fe-coproporphyrin III. Fe-coproporphyrin III + 2 H+ <=> Coproporphyrin III + Fe2+ (R11329, EC 4.99.1.9). Catalysed by protoporphyrin/coproporphyrin ferrochelatase: A0128_19445.
9. Fe-coproporphyrin III => Heme. Reaction R11522. No gene is listed for this step.

Thiamine biosynthesis, prokaryotes, AIR (+ DXP/tyrosine) => TMP/TPP (module M00127, partly present):
1. Sulfur-carrier protein => Adenylyl-[sulfur-carrier protein]. Reaction R07459. No gene is listed for this step.
2. Adenylyl-[sulfur-carrier protein] => Thiocarboxy-[sulfur-carrier protein]. Reaction R07461. No gene is listed for this step.
3. New starting compound: L-Tyrosine => Iminoglycine. L-Tyrosine + S-Adenosyl-L-methionine + Reduced acceptor <=> Iminoglycine + 4-Cresol + 5'-Deoxyadenosine + L-Methionine + Acceptor (R10246, EC 4.1.99.19). Catalysed by 2-iminoacetate synthase: A0128_12735.
4. 1-Deoxy-D-xylulose 5-phosphate + Iminoglycine + Thiocarboxy-[sulfur-carrier protein] => 2-[(2R,5Z)-2-Carboxy-4-methylthiazol-5(2H)-ylidene]ethyl phosphate. 1-Deoxy-D-xylulose 5-phosphate + Iminoglycine + Thiocarboxy-[sulfur-carrier protein] <=> 2-[(2R,5Z)-2-Carboxy-4-methylthiazol-5(2H)-ylidene]ethyl phosphate + Sulfur-carrier protein + 2 H2O (R10247, EC 2.8.1.10). Catalysed by thiazole synthase: A0128_12740.
5. 2-[(2R,5Z)-2-Carboxy-4-methylthiazol-5(2H)-ylidene]ethyl phosphate => 2-(2-Carboxy-4-methylthiazol-5-yl)ethyl phosphate. Reaction R09977. No gene is listed for this step.
6. New starting compound: Aminoimidazole ribotide => 4-Amino-2-methyl-5-(phosphooxymethyl)pyrimidine. Aminoimidazole ribotide + S-Adenosyl-L-methionine <=> 4-Amino-2-methyl-5-(phosphooxymethyl)pyrimidine + 5'-Deoxyadenosine + L-Methionine + Formate + CO (R03472, EC 4.1.99.17). Catalysed by phosphomethylpyrimidine synthase: A0128_15190.
7. 4-Amino-2-methyl-5-(phosphooxymethyl)pyrimidine => 4-Amino-5-hydroxymethyl-2-methylpyrimidine diphosphate. ATP + 4-Amino-2-methyl-5-(phosphooxymethyl)pyrimidine <=> ADP + 4-Amino-5-hydroxymethyl-2-methylpyrimidine diphosphate (R04509, EC 2.7.4.7). Catalysed by hydroxymethylpyrimidine/phosphomethylpyrimidine kinase: A0128_00610.
8. 4-Amino-5-hydroxymethyl-2-methylpyrimidine diphosphate + 2-(2-Carboxy-4-methylthiazol-5-yl)ethyl phosphate => Thiamin monophosphate. 4-Amino-5-hydroxymethyl-2-methylpyrimidine diphosphate + 2-(2-Carboxy-4-methylthiazol-5-yl)ethyl phosphate <=> Thiamin monophosphate + Diphosphate + CO2 (R10712, EC 2.5.1.3). Catalysed by thiamine-phosphate pyrophosphorylase: A0128_08615.
9. Thiamin monophosphate => Thiamin diphosphate. ATP + Thiamin monophosphate <=> ADP + Thiamin diphosphate (R00617, EC 2.7.4.16). Catalysed by thiamine-monophosphate kinase: A0128_14025.

De novo pyrimidine biosynthesis, glutamine (+ PRPP) => UMP (module M00051, partly present):
1. L-Glutamine => Carbamoyl phosphate. 2 ATP + L-Glutamine + HCO3- + H2O <=> 2 ADP + Orthophosphate + L-Glutamate + Carbamoyl phosphate (R00575, EC 6.3.5.5). Catalysed by carbamoyl-phosphate synthase large subunit: A0128_05160; carbamoyl-phosphate synthase small subunit: A0128_05510.
2. Carbamoyl phosphate => N-Carbamoyl-L-aspartate. Carbamoyl phosphate + L-Aspartate <=> Orthophosphate + N-Carbamoyl-L-aspartate (R01397, EC 2.1.3.2). Catalysed by aspartate carbamoyltransferase catalytic subunit: A0128_06105.
3. N-Carbamoyl-L-aspartate => (S)-Dihydroorotate. (S)-Dihydroorotate + H2O <=> N-Carbamoyl-L-aspartate (R01993, EC 3.5.2.3). Catalysed by dihydroorotase: A0128_17380.
4. (S)-Dihydroorotate => Orotate. (S)-Dihydroorotate + Quinone <=> Orotate + Hydroquinone (R01868, EC 1.3.5.2). Catalysed by dihydroorotate dehydrogenase: A0128_18955.
5. Orotate + 5-Phospho-alpha-D-ribose 1-diphosphate => Orotidine 5'-phosphate. Orotidine 5'-phosphate + Diphosphate <=> Orotate + 5-Phospho-alpha-D-ribose 1-diphosphate (R01870, EC 2.4.2.10). Catalysed by orotate phosphoribosyltransferase: A0128_12620.
6. Orotidine 5'-phosphate => UMP. Orotidine 5'-phosphate <=> UMP + CO2 (R00965, EC 4.1.1.23). Catalysed by orotidine-5'-phosphate decarboxylase: A0128_21495.

Cobalamin biosynthesis, aerobic, uroporphyrinogen III => precorrin 2 => cobyrinate a,c-diamide (module M00925, partly present):
1. Uroporphyrinogen III => Precorrin 2. Reaction R03194 (A0128_01495, A0128_18730), as in step 1 of module M00924.
2. Precorrin 2 => Precorrin 3A. S-Adenosyl-L-methionine + Precorrin 2 <=> S-Adenosyl-L-homocysteine + Precorrin 3A + H+ (R03948, EC 2.1.1.130). Catalysed by precorrin-2/cobalt-factor-2 C20-methyltransferase: A0128_21210.
3. Precorrin 3A => Precorrin 3B. Reaction R05217. No gene is listed for this step.
4. Precorrin 3B => Precorrin 4. Reaction R05180. No gene is listed for this step.
5. Precorrin 4 => Precorrin 5. S-Adenosyl-L-methionine + Precorrin 4 <=> S-Adenosyl-L-homocysteine + Precorrin 5 (R05181, EC 2.1.1.133). Catalysed by precorrin-4/cobalt-precorrin-4 C11-methyltransferase: A0128_21225.
6. Precorrin 5 => Precorrin 6X. Reaction R05219. No gene is listed for this step.
7. Precorrin 6X => Precorrin 6Y. Reaction R05150. No gene is listed for this step.
8. Precorrin 6Y => Precorrin 8X. 2 S-Adenosyl-L-methionine + Precorrin 6Y <=> 2 S-Adenosyl-L-homocysteine + Precorrin 8X + CO2 (R05149, EC 2.1.1.132). Catalysed by precorrin-6B C5,15-methyltransferase / cobalt-precorrin-6B C5,C15-methyltransferase: A0128_21205.
9. Precorrin 8X <=> Hydrogenobyrinate (R05177, EC 5.4.99.61). Catalysed by precorrin-8X/cobalt-precorrin-8 methylmutase: A0128_21200.
10. Hydrogenobyrinate => Hydrogenobyrinate a,c diamide. Hydrogenobyrinate + 2 L-Glutamine + 2 ATP + 2 H2O <=> Hydrogenobyrinate a,c diamide + 2 Orthophosphate + 2 L-Glutamate + 2 ADP (R05224, EC 6.3.5.9). Catalysed by cobyrinic acid a,c-diamide synthase: A0128_21240.
11. Hydrogenobyrinate a,c diamide => Cob(II)yrinate a,c diamide. Reaction R05227. No gene is listed for this step.

Pyridoxal phosphate biosynthesis, erythrose-4P => pyridoxal-P (module M00124, partly present):
1. D-Erythrose 4-phosphate <=> 4-Phospho-D-erythronate. Reaction R01825. No gene is listed for this step.
2. 4-Phospho-D-erythronate <=> 2-Oxo-3-hydroxy-4-phosphobutanoate. Reaction R04210. No gene is listed for this step.
3. 2-Oxo-3-hydroxy-4-phosphobutanoate <=> O-Phospho-4-hydroxy-L-threonine. O-Phospho-4-hydroxy-L-threonine + 2-Oxoglutarate <=> 2-Oxo-3-hydroxy-4-phosphobutanoate + L-Glutamate (R05085, EC 2.6.1.52). Catalysed by phosphoserine aminotransferase: A0128_18080.
4. O-Phospho-4-hydroxy-L-threonine => 2-Amino-3-oxo-4-phosphonooxybutyrate. O-Phospho-4-hydroxy-L-threonine + NAD+ <=> 2-Amino-3-oxo-4-phosphonooxybutyrate + NADH + H+ (R05681, EC 1.1.1.262). Catalysed by 4-hydroxythreonine-4-phosphate dehydrogenase: A0128_06295.
5. 2-Amino-3-oxo-4-phosphonooxybutyrate => 3-Amino-2-oxopropyl phosphate. 2-Amino-3-oxo-4-phosphonooxybutyrate <=> 3-Amino-2-oxopropyl phosphate + CO2 (R07406, EC 1.1.1.262). Catalysed by 4-hydroxythreonine-4-phosphate dehydrogenase: A0128_06295.
6. 3-Amino-2-oxopropyl phosphate => Pyridoxine phosphate. 3-Amino-2-oxopropyl phosphate + 1-Deoxy-D-xylulose 5-phosphate <=> Pyridoxine phosphate + Orthophosphate + 2 H2O (R05838, EC 2.6.99.2). Catalysed by pyridoxine 5-phosphate synthase: A0128_07155.
7. Pyridoxine phosphate => Pyridoxal phosphate. Pyridoxine phosphate + Oxygen <=> Hydrogen peroxide + Pyridoxal phosphate (R00278, EC 1.4.3.5). Catalysed by pyridoxamine 5'-phosphate oxidase: A0128_06675.

C1-unit interconversion, prokaryotes (module M00140, partly present):
1. Tetrahydrofolate => 5,10-Methylenetetrahydrofolate. 5,10-Methylenetetrahydrofolate + Glycine + H2O <=> Tetrahydrofolate + L-Serine (R00945, EC 2.1.2.1). Catalysed by glycine hydroxymethyltransferase: glyA (A0128_05445).
2. 5,10-Methylenetetrahydrofolate <=> 5,10-Methenyltetrahydrofolate. 5,10-Methylenetetrahydrofolate + NADP+ <=> 5,10-Methenyltetrahydrofolate + NADPH (R01220, EC 1.5.1.5). Catalysed by methylenetetrahydrofolate dehydrogenase (NADP+) / methenyltetrahydrofolate cyclohydrolase: A0128_11135.
3. 5,10-Methenyltetrahydrofolate <=> 10-Formyltetrahydrofolate. 5,10-Methenyltetrahydrofolate + H2O <=> 10-Formyltetrahydrofolate + H+ (R01655, EC 3.5.4.9). Catalysed by methylenetetrahydrofolate dehydrogenase (NADP+) / methenyltetrahydrofolate cyclohydrolase: A0128_11135.
4. 10-Formyltetrahydrofolate => Tetrahydrofolate. Reaction R00943. No gene is listed for this step.

Menaquinone biosynthesis, modified futalosine pathway (module M00931, partly present):
1. Chorismate => 3-[(1-Carboxyvinyl)oxy]benzoate. Chorismate <=> 3-[(1-Carboxyvinyl)oxy]benzoate + H2O (R10666, EC 4.2.1.151). Catalysed by chorismate dehydratase: A0128_04440.
2. 3-[(1-Carboxyvinyl)oxy]benzoate => 6-Amino-6-deoxyfutalosine. Reaction R10667. No gene is listed for this step.
3. 6-Amino-6-deoxyfutalosine => Dehypoxanthine futalosine. Reaction R10668. No gene is listed for this step.
4. Dehypoxanthine futalosine => Cyclic dehypoxanthine futalosine. Dehypoxanthine futalosine + S-Adenosyl-L-methionine <=> Cyclic dehypoxanthine futalosine + 5'-Deoxyadenosine + L-Methionine (R08588, EC 1.21.98.1). Catalysed by cyclic dehypoxanthinyl futalosine synthase: A0128_12070.
5. Cyclic dehypoxanthine futalosine => 1,4-Dihydroxy-6-naphthoate. Cyclic dehypoxanthine futalosine <=> 1,4-Dihydroxy-6-naphthoate + Glycerone (R08589, EC 4.1.99.29). Catalysed by 5,8-dihydroxy-2-naphthoate synthase: A0128_19375.

Further reactions:
Malonyl-[acp] methyl ester => 3-Ketoglutaryl-[acp] methyl ester. Malonyl-[acp] methyl ester + Malonyl-[acyl-carrier protein] <=> 3-Ketoglutaryl-[acp] methyl ester + CO2 + Acyl-carrier protein (R10115, EC 2.3.1.179). Catalysed by 3-oxoacyl-[acyl-carrier-protein] synthase II: A0128_14610.
3-Ketoglutaryl-[acp] methyl ester => 3-Hydroxyglutaryl-[acp] methyl ester. 3-Ketoglutaryl-[acp] methyl ester + NADPH + H+ <=> 3-Hydroxyglutaryl-[acp] methyl ester + NADP+ (R10116, EC 1.1.1.100). Catalysed by 3-oxoacyl-[acyl-carrier protein] reductase: A0128_00085, A0128_05670, A0128_07330, fabG (A0128_10615), A0128_14380, A0128_16300.
Glutaryl-[acp] methyl ester => 3-Ketopimeloyl-[acp] methyl ester. Glutaryl-[acp] methyl ester + Malonyl-[acyl-carrier protein] <=> 3-Ketopimeloyl-[acp] methyl ester + CO2 + Acyl-carrier protein (R10119, EC 2.3.1.179). Catalysed by 3-oxoacyl-[acyl-carrier-protein] synthase II: A0128_14610.
3-Ketopimeloyl-[acp] methyl ester => 3-Hydroxypimeloyl-[acp] methyl ester. 3-Ketopimeloyl-[acp] methyl ester + NADPH + H+ <=> 3-Hydroxypimeloyl-[acp] methyl ester + NADP+ (R10120, EC 1.1.1.100). Catalysed by 3-oxoacyl-[acyl-carrier protein] reductase: A0128_00085, A0128_05670, A0128_07330, fabG, A0128_14380, A0128_16300.
Demethylmenaquinol => Menaquinol. Demethylmenaquinol + S-Adenosyl-L-methionine <=> Menaquinol + S-Adenosyl-L-homocysteine (R09736, EC 2.1.1.163). Catalysed by demethylmenaquinone methyltransferase / 2-methoxy-6-polyprenyl-1,4-benzoquinol methylase: A0128_20985.
4-Hydroxybenzoate + all-trans-Polyprenyl diphosphate => 4-Hydroxy-3-polyprenylbenzoate. all-trans-Polyprenyl diphosphate + 4-Hydroxybenzoate <=> 4-Hydroxy-3-polyprenylbenzoate + Diphosphate (R05000, EC 2.5.1.39). Catalysed by 4-hydroxybenzoate polyprenyltransferase: ubiA (A0128_10175).
4-Hydroxy-3-polyprenylbenzoate => 2-Polyprenylphenol. 2-Polyprenylphenol + CO2 <=> 4-Hydroxy-3-polyprenylbenzoate (R04985, EC 4.1.1.98). Catalysed by flavin prenyltransferase: A0128_10170.
2-Methoxy-6-all-trans-polyprenyl-1,4-benzoquinol => 5-Methoxy-2-methyl-3-(all-trans-polyprenyl)benzene-1,4-diol. S-Adenosyl-L-methionine + 2-Methoxy-6-all-trans-polyprenyl-1,4-benzoquinol <=> S-Adenosyl-L-homocysteine + 5-Methoxy-2-methyl-3-(all-trans-polyprenyl)benzene-1,4-diol (R09737, EC 2.1.1.201). Catalysed by demethylmenaquinone methyltransferase / 2-methoxy-6-polyprenyl-1,4-benzoquinol methylase: A0128_20985.
D-Fructose 6-phosphate => D-Mannose 6-phosphate. D-Mannose 6-phosphate <=> D-Fructose 6-phosphate (R00772, EC 5.3.1.8). Catalysed by mannose-6-phosphate isomerase: A0128_16105.
Dihydropteroate => Dihydrofolate. ATP + Dihydropteroate + L-Glutamate <=> ADP + Orthophosphate + Dihydrofolate (R02237, EC 6.3.2.12, 6.3.2.17). Catalysed by dihydrofolate synthase / folylpolyglutamate synthase: A0128_16030.
D-Glucose 1-phosphate => UDP-glucose. UTP + D-Glucose 1-phosphate <=> Diphosphate + UDP-glucose (R00289, EC 2.7.7.9). Catalysed by UTP--glucose-1-phosphate uridylyltransferase: A0128_20840.
UDP-glucose => UDP-glucuronate. UDP-glucose + H2O + 2 NAD+ <=> UDP-glucuronate + 2 NADH + 2 H+ (R00286, EC 1.1.1.22). Catalysed by UDPglucose 6-dehydrogenase: A0128_14470.
GTP => (8S)-3',8-Cyclo-7,8-dihydroguanosine 5'-triphosphate. GTP + S-Adenosyl-L-methionine + Reduced acceptor <=> (8S)-3',8-Cyclo-7,8-dihydroguanosine 5'-triphosphate + 5'-Deoxyadenosine + L-Methionine + Acceptor (R09394, EC 4.1.99.22). Catalysed by GTP 3',8-cyclase: A0128_01475.
Adenylated molybdopterin => Molybdoenzyme molybdenum cofactor. Adenylated molybdopterin + Molybdate <=> Molybdoenzyme molybdenum cofactor + AMP + H2O (R09735, EC 2.10.1.1). Catalysed by molybdopterin molybdotransferase: A0128_01505.
3-Aminopropanal => beta-Alanine. 3-Aminopropanal + NAD+ + H2O <=> beta-Alanine + NADH + H+ (R00904, EC 1.2.1.3). Catalysed by aldehyde dehydrogenase (NAD+): A0128_15090.
8-Amino-7-(carboxyamino)nonanoate => Dethiobiotin. 8-Amino-7-(carboxyamino)nonanoate + ATP <=> Dethiobiotin + ADP + Orthophosphate (R12934, EC 6.3.3.3). Catalysed by dethiobiotin synthetase: A0128_09230.
L-Glutamate => gamma-L-Glutamyl-L-cysteine. ATP + L-Glutamate + L-Cysteine <=> ADP + Orthophosphate + gamma-L-Glutamyl-L-cysteine (R00894, EC 6.3.2.2). Catalysed by glutamate---cysteine ligase: A0128_09065.
7,8-Dihydroneopterin 3'-triphosphate => 7,8-Dihydroneopterin. 7,8-Dihydroneopterin 3'-triphosphate + 3 H2O <=> 7,8-Dihydroneopterin + 3 Orthophosphate (R04620, EC 3.1.3.1). Catalysed by alkaline phosphatase D: A0128_18860.
Chorismate => 4-Amino-4-deoxychorismate. Chorismate + L-Glutamine <=> 4-Amino-4-deoxychorismate + L-Glutamate (R01716, EC 2.6.1.85). Catalysed by para-aminobenzoate synthetase / 4-amino-4-deoxychorismate lyase: A0128_00505.
4-Amino-4-deoxychorismate => 4-Aminobenzoate. 4-Amino-4-deoxychorismate <=> 4-Aminobenzoate + Pyruvate (R05553, EC 4.1.3.38). Catalysed by para-aminobenzoate synthetase / 4-amino-4-deoxychorismate lyase: A0128_00505.
Heme => Heme O. Heme + H2O + trans,trans-Farnesyl diphosphate <=> Heme O + Diphosphate (R07411, EC 2.5.1.141). Catalysed by heme o synthase: A0128_18335.
Heme O => Heme A. Heme O + H2O + 2 Acceptor <=> Heme A + 2 Reduced acceptor (R07412, EC 1.17.99.9). Catalysed by heme a synthase: A0128_18330.
GTP => 7,8-Dihydroneopterin 3'-triphosphate. GTP + H2O <=> 7,8-Dihydroneopterin 3'-triphosphate + Formate (R00424, EC 3.5.4.16). Catalysed by GTP cyclohydrolase IA: A0128_18910.
7,8-Dihydroneopterin 3'-triphosphate => 6-Pyruvoyltetrahydropterin. 7,8-Dihydroneopterin 3'-triphosphate <=> 6-Pyruvoyltetrahydropterin + Triphosphate (R04286, EC 4.2.3.12). Catalysed by 6-pyruvoyltetrahydropterin/6-carboxytetrahydropterin synthase: A0128_13460, A0128_17990.
4-Methyl-5-(2-phosphooxyethyl)thiazole + 4-Amino-5-hydroxymethyl-2-methylpyrimidine diphosphate => Thiamin monophosphate. 4-Amino-5-hydroxymethyl-2-methylpyrimidine diphosphate + 4-Methyl-5-(2-phosphooxyethyl)thiazole <=> Diphosphate + Thiamin monophosphate (R03223, EC 2.5.1.3). Catalysed by thiamine-phosphate pyrophosphorylase: A0128_08615.
Tetrahydrofolate <=> THF-L-glutamate. ATP + Tetrahydrofolate + L-Glutamate <=> ADP + Orthophosphate + THF-L-glutamate (R00942, EC 6.3.2.17). Catalysed by dihydrofolate synthase / folylpolyglutamate synthase: A0128_16030.
4-Amino-5-hydroxymethyl-2-methylpyrimidine => 4-Amino-2-methyl-5-(phosphooxymethyl)pyrimidine. ATP + 4-Amino-5-hydroxymethyl-2-methylpyrimidine <=> ADP + 4-Amino-2-methyl-5-(phosphooxymethyl)pyrimidine (R03471, EC 2.7.1.49). Catalysed by hydroxymethylpyrimidine/phosphomethylpyrimidine kinase: A0128_00610.
5-(2-Hydroxyethyl)-4-methylthiazole => 4-Methyl-5-(2-phosphooxyethyl)thiazole. ATP + 5-(2-Hydroxyethyl)-4-methylthiazole <=> ADP + 4-Methyl-5-(2-phosphooxyethyl)thiazole (R04448, EC 2.7.1.50). Catalysed by hydroxyethylthiazole kinase: A0128_04105.
Enzyme N6-(dihydrolipoyl)lysine <=> Enzyme N6-(lipoyl)lysine. Enzyme N6-(dihydrolipoyl)lysine + NAD+ <=> Enzyme N6-(lipoyl)lysine + NADH + H+ (R07618, EC 1.8.1.4). Catalysed by dihydrolipoyl dehydrogenase: A0128_05480, A0128_12175.
L-Methionine => S-Adenosyl-L-methionine. Orthophosphate + Diphosphate + S-Adenosyl-L-methionine <=> ATP + L-Methionine + H2O (R00177, EC 2.5.1.6). Catalysed by S-adenosylmethionine synthetase: A0128_11750.
Cob(I)alamin => Cobamide coenzyme. ATP + Cob(I)alamin <=> Triphosphate + Cobamide coenzyme (R01492, EC 2.5.1.17). Catalysed by cob(I)alamin adenosyltransferase: A0128_09795; cob(I)alamin adenosyltransferase: A0128_21235.
L-Cysteine => [Enzyme]-S-sulfanylcysteine. [Enzyme]-cysteine + L-Cysteine <=> [Enzyme]-S-sulfanylcysteine + L-Alanine (R07460, EC 2.8.1.7). Catalysed by cysteine desulfurase: A0128_10340.
Octanoic acid => [Lipoyl-carrier protein E2]-N6-octanoyl-L-lysine. ATP + Octanoic acid + Lipoyl-carrier protein E2 <=> [Lipoyl-carrier protein E2]-N6-octanoyl-L-lysine + AMP + Diphosphate (R12429, EC 6.3.1.20). Catalysed by lipoate---protein ligase: A0128_05450.
THF-polyglutamate <=> THF-polyglutamate. ATP + THF-polyglutamate(n) + L-Glutamate <=> ADP + Orthophosphate + THF-polyglutamate(n+1) (R04241, EC 6.3.2.17). Catalysed by dihydrofolate synthase / folylpolyglutamate synthase: A0128_16030.

Other genes on the map:
A0128_01805: 2-amino-4-hydroxy-6-hydroxymethyldihydropteridine pyrophosphokinase [K00950; EC 2.7.6.3]

Modules complete in this genome:
Adenine ribonucleotide biosynthesis, IMP => ADP,ATP (M00049)
Pyrimidine ribonucleotide biosynthesis, UMP => UDP/UTP,CDP/CTP (M00052)
NAD biosynthesis, aspartate => quinolinate => NAD (M00115)
Pantothenate biosynthesis, valine/L-aspartate => pantothenate (M00119)
Coenzyme A biosynthesis, pantothenate => CoA (M00120)
Cobalamin biosynthesis, cobyrinate a,c-diamide => cobalamin (M00122)
Biotin biosynthesis, pimeloyl-ACP/CoA => biotin (M00123)
Lipoic acid biosynthesis, plants and bacteria, octanoyl-ACP => dihydrolipoyl-E2/H (M00881)
